One subsystem of AGORA2 Escherichia coli KTE128, a genome-scale metabolic model of Escherichia coli KTE128, version 2.01: 185 reactions and 4 genes.

1. 1-hydroxy S-ibuprofen beta-glucuronidase
   1-hydroxy S-ibuprofen-glucuronide + H2O → 1-hydroxy S-ibuprofen + D-glucuronate + H+  (cytosol)
   Genes: 1169383.3.1816_56.peg

2. 1-OH-midazolam-glucuronide beta-glucuronidase
   1-OH-midazolam-glucuronide + H2O → 1-OH-midazolam + D-glucuronate  (cytosol)
   Genes: 1169383.3.1816_56.peg

3. 2-hydroxy-atorvastatin-acyl-glucuronide beta-glucuronidase
   2-hydroxy-atorvastatin-acyl-glucuronide + H2O → 2-hydroxy-atorvastatin-acid / ortho-hydroxy-atorvastatin acid + D-glucuronate + H+  (cytosol)
   Genes: 1169383.3.1816_56.peg

4. 2-hydroxy-atorvastatin-lactone-glucuronide beta-glucuronidase
   2-hydroxy-atorvastatin-lactone-glucuronide + H2O → 2-hydroxy-atorvastatin-lactone / ortho-hydroxy-atorvastatin lactone + D-glucuronate  (cytosol)
   Genes: 1169383.3.1816_56.peg

5. 2-hydroxy-S-ibuprofen beta-glucuronidase
   2-hydroxy S-ibuprofen-glucuronide + H2O → 2-hydroxy-S-ibuprofen + D-glucuronate + H+  (cytosol)
   Genes: 1169383.3.1816_56.peg

6. 2-Hydroxy Carbamazepine Glucuronide beta-glucuronidase
   2-Hydroxy Carbamazepine Glucuronide + H2O → 2-Hydroxycarbamazepine + D-glucuronate  (cytosol)
   Genes: 1169383.3.1816_56.peg

7. 2-Hydroxymetronidazole Glucuronide beta-glucuronidase
   2-Hydroxymetronidazole Glucuronide + H2O → 2-Hydroxymetronidazole + D-glucuronate  (cytosol)
   Genes: 1169383.3.1816_56.peg

8. 3-hydroxy S-ibuprofen beta-glucuronidase
   3-hydroxy S-ibuprofen-glucuronide + H2O → 3-hydroxy S-ibuprofen + D-glucuronate + H+  (cytosol)
   Genes: 1169383.3.1816_56.peg

9. 3-Hydroxy Carbamazepine Glucuronide beta-glucuronidase
   3-Hydroxy Carbamazepine Glucuronide + H2O → 3-Hydroxycarbamazepine + D-glucuronate  (cytosol)
   Genes: 1169383.3.1816_56.peg

10. 3-Hydroxydesloratadine Glucuronide beta-glucuronidase
   3-Hydroxydesloratadine Glucuronide + H2O → 3-Hydroxydesloratadine + D-glucuronate  (cytosol)
   Genes: 1169383.3.1816_56.peg

11. 3-Hydroxy N-Desethylamiodarone Glucuronide (3-Hydroxy_MDEA_Glc) (M15) beta-glucuronidase
   3-Hydroxy N-Desethylamiodarone Glucuronide (3-Hydroxy_MDEA_Glc) (M15) + H2O → 3-Hydroxy N-Desethylamiodarone (3-Hydroxy_MDEA) (M8) + D-glucuronate  (cytosol)
   Genes: 1169383.3.1816_56.peg

12. 3-Hydroxymorphinan O-Glucuronide beta-glucuronidase
   3-Hydroxymorphinan O-Glucuronide + H2O → 3-Hydroxymorphinan + D-glucuronate  (cytosol)
   Genes: 1169383.3.1816_56.peg

13. 4-Dehydroxytempol 1-O-Glucuronide beta-glucuronidase
   4-Dehydroxytempol 1-O-Glucuronide + H2O → 4-Dehydroxytempol + D-glucuronate + H+  (cytosol)
   Genes: 1169383.3.1816_56.peg

14. 4-OH-midazolam-glucuronide beta-glucuronidase
   4-OH-midazolam-glucuronide + H2O → 4-OH-midazolam + D-glucuronate  (cytosol)
   Genes: 1169383.3.1816_56.peg

15. 4-Hydroxydiclofenac Glucuronide beta-glucuronidase
   4-Hydroxydiclofenac Glucuronide + H2O → 4-Hydroxydiclofenac + D-glucuronate + H+  (cytosol)
   Genes: 1169383.3.1816_56.peg

16. 4-Hydroxybenzyl Ketoprofen Glucuronide beta-glucuronidase
   4-Hydroxybenzyl Ketoprofen Glucuronide + H2O → 4-Hydroxybenzyl Ketoprofen + D-glucuronate + H+  (cytosol)
   Genes: 1169383.3.1816_56.peg

17. 4-Hydroxy Levamisole Glucuronide beta-glucuronidase
   4-Hydroxy Levamisole Glucuronide + H2O → 4-Hydroxy Levamisole (M1) + D-glucuronate  (cytosol)
   Genes: 1169383.3.1816_56.peg

18. 4-Hydroxymethamphetamine Glucuronide beta-glucuronidase
   4-Hydroxymethamphetamine Glucuronide + H2O → 4-Hydroxymethamphetamine + D-glucuronate + H+  (cytosol)
   Genes: 1169383.3.1816_56.peg

19. 4-Hydroxypropranolol Glucuronide beta-glucuronidase
   4-Hydroxypropranolol Glucuronide + H2O → 4-Hydroxypropanolol + D-glucuronate  (cytosol)
   Genes: 1169383.3.1816_56.peg

20. 4-Hydroxy Triazolam Glucuronide beta-glucuronidase
   4-Hydroxy Triazolam Glucuronide + H2O → 4-Hydroxytriazolam + D-glucuronate  (cytosol)
   Genes: 1169383.3.1816_56.peg

21. 4-Hydroxyvoriconazole Glucuronide beta-glucuronidase
   4-Hydroxyvoriconazole Glucuronide + H2O → 4-Hydroxyvoriconazole + D-glucuronate + H+  (cytosol)
   Genes: 1169383.3.1816_56.peg

22. Dihydrouracil Dehydrogenase (NADP) (5,6-dihydro-fluorouracil)
   5,6-Dihydro-5-fluorouracil + NADP+ ⇌ 5-Fluorouracil + H+ + NADPH  (cytosol)
   Genes: 1169383.3.2374_36.peg

23. 5-hydroxy-fluvastatin-glucuronide beta-glucuronidase
   5-hydroxy-fluvastatin-glucuronide + H2O → 5-hydroxy-fluvastatin + D-glucuronate  (cytosol)
   Genes: 1169383.3.1816_56.peg

24. 5-Hydroxy-Sulfapyridine-O-Glucuronide beta-glucuronidase
   5-Hydroxy-Sulfapyridine-O-Glucuronide + H2O → 5-Hydroxy-Sulfapyridine + D-glucuronate + H+  (cytosol)
   Genes: 1169383.3.1816_56.peg

25. 6-beta-OH-gliclazide-glucuronide beta-glucuronidase
   6-beta-OH-gliclazide-glucuronide + H2O → 6-beta-OH-gliclazide + D-glucuronate  (cytosol)
   Genes: 1169383.3.1816_56.peg

26. 6-hydroxy-fluvastatin-glucuronide beta-glucuronidase
   6-hydroxy-fluvastatin-glucuronide + H2O → 6-hydroxy-fluvastatin + D-glucuronate  (cytosol)
   Genes: 1169383.3.1816_56.peg

27. 7-beta-OH-gliclazide beta-glucuronidase
   7-beta-OH-gliclazide-glucuronide + H2O → 7-beta-OH-gliclazide + D-glucuronate  (cytosol)
   Genes: 1169383.3.1816_56.peg

28. 7-hydroxy-Efavirenz Glucuronide beta-glucuronidase
   7-hydroxy-Efavirenz Glucuronide + H2O → 7-hydroxy-Efavirenz + D-glucuronate + H+  (cytosol)
   Genes: 1169383.3.1816_56.peg

29. 8 14-Dihydroxyefavirenz Glucuronide beta-glucuronidase
   8,14-Dihydroxyefavirenz Glucuronide + H2O → 8,14-Dihydroxyefavirenz + D-glucuronate + H+  (cytosol)
   Genes: 1169383.3.1816_56.peg

30. 8-hydroxy-Efavirenz Glucuronide beta-glucuronidase
   8-hydroxy-Efavirenz Glucuronide + H2O → 8-hydroxy-Efavirenz + D-glucuronate + H+  (cytosol)
   Genes: 1169383.3.1816_56.peg

31. 5-aminosalicylic acid acetylation
   5-Aminosalicylic Acid (Mesalamine) + Acetyl-CoA → N-Acetyl-5-Aminosalicylic Acid + CoA  (cytosol)
   Genes: 1169383.3.1682_48.peg

32. Acetaminophen glucuronide beta-glucuronidase
   Acetaminophen glucuronide + H2O → acetaminophen/ paracetamol + D-glucuronate  (cytosol)
   Genes: 1169383.3.1816_56.peg

33. Acetaminophen Glucuronide beta-glucuronidase
   Acetaminophen Glucuronide + H2O → acetaminophen/ paracetamol + D-glucuronate  (cytosol)
   Genes: 1169383.3.1816_56.peg

34. Acetyl 4-Aminobenzoylglycine Glucuronide beta-glucuronidase
   Acetyl 4-Aminobenzoylglycine Glucuronide + H2O → Acetyl 4-Aminobenzoylglycine + D-glucuronate  (cytosol)
   Genes: 1169383.3.1816_56.peg

35. Glycerone Phosphate Phosphohydrolase (Fostamatinib), periplasmatic
   O2 [periplasm] + R788 (Fostamatinib) [periplasm] → CO2 [periplasm] + H+ [cytosol] + phosphate [cytosol] + R406 [periplasm]

36. 4-Hydroxyalprazolam Glucuronide beta-glucuronidase
   4-Hydroxyalprazolam Glucuronide + H2O → 4-Hydroxyalprazolam + D-glucuronate  (cytosol)
   Genes: 1169383.3.1816_56.peg

37. Alpha-Hydroxyalprazolam Glucuronide beta-glucuronidase
   Alpha-Hydroxyalprazolam Glucuronide + H2O → Alpha-Hydroxyalprazolam + D-glucuronate  (cytosol)
   Genes: 1169383.3.1816_56.peg

38. Desmethylalfentanil Glucuronide (AM14 Glucuronide) beta-glucuronidase
   Desmethylalfentanil Glucuronide (AM14 Glucuronide) + H2O → Desmethylalfentanil (AM14) + D-glucuronate + H+  (cytosol)
   Genes: 1169383.3.1816_56.peg

39. AM1c-glucuronide (cyclosporine) beta-glucuronidase
   AM1c-glucuronide (cyclosporine) + H2O → AM1c (cyclosporine) + D-glucuronate  (cytosol)
   Genes: 1169383.3.1816_56.peg

40. N-(4-Hydroxyphenyl)Propanamide Glucuronide (AM5 Glucuronide) beta-glucuronidase
   N-(4-Hydroxyphenyl)Propanamide Glucuronide (AM5 Glucuronide) + H2O → N-(4-Hydroxyphenyl)Propanamide (AM5) + D-glucuronate + H+  (cytosol)
   Genes: 1169383.3.1816_56.peg

41. Desmethylnoralfentanil Glucuronide (AM6 Glucuronide) beta-glucuronidase
   Desmethylnoralfentanil Glucuronide (AM6 Glucuronide) + H2O → Desmethylnoralfentanil (AM6) + D-glucuronate + H+  (cytosol)
   Genes: 1169383.3.1816_56.peg

42. Carboxylamiodarone Glucuronide (M19) beta-glucuronidase
   Carboxylamiodarone Glucuronide (M19) + H2O → Carboxylamiodarone (M12) + D-glucuronate + H+  (cytosol)
   Genes: 1169383.3.1816_56.peg

43. Amiodarone Glucuronide (M16) beta-glucuronidase
   Amiodarone Glucuronide (M16) + H2O → Amiodarone + D-glucuronate + H+  (cytosol)
   Genes: 1169383.3.1816_56.peg

44. Amantadine M6 Glucuronide beta-glucuronidase
   Amantadine M6 Glucuronide + H2O → Oxidation Product Of M3 M6 + D-glucuronate  (cytosol)
   Genes: 1169383.3.1816_56.peg

45. 4-Aminobenzoylglycine Glucuronide beta-glucuronidase
   4-Aminobenzoylglycine Glucuronide + H2O → 4-Aminobenzoylglycine + D-glucuronate  (cytosol)
   Genes: 1169383.3.1816_56.peg

46. atorvastatin-acyl-glucuronide / G2 beta-glucuronidase
   atorvastatin-acyl-glucuronide / G2 → atorvastatin-lactone + D-glucuronate  (cytosol)
   Genes: 1169383.3.1816_56.peg

47. atorvastatin-ether-glucuronide -G1 beta-glucuronidase
   atorvastatin-ether-glucuronide -G1 + 2 H2O → atorvastatin-acid + 2 D-glucuronate  (cytosol)
   Genes: 1169383.3.1816_56.peg

48. atorvastatin-lactone-ether-glucuronide / G3 beta-glucuronidase
   atorvastatin-lactone-ether-glucuronide / G3 + H2O → atorvastatin-lactone + D-glucuronate  (cytosol)
   Genes: 1169383.3.1816_56.peg

49. Bis-(P-Hydroxy-Phenyl)-Pyridyl-2-Methane Glucuronide beta-glucuronidase
   Bis-(P-Hydroxy-Phenyl)-Pyridyl-2-Methane Glucuronide + H2O → (Bis-(P-Hydroxyphenyl)-Pyridyl-2-Methane + D-glucuronate + H+  (cytosol)
   Genes: 1169383.3.1816_56.peg

50. BILR M10 beta-glucuronidase
   BILR M10 + H2O → BILR 355 + D-glucuronate + H+  (cytosol)
   Genes: 1169383.3.1816_56.peg

51. BILR M12 beta-glucuronidase
   BILR M12 + H2O → BILR M7 + D-glucuronate + H+  (cytosol)
   Genes: 1169383.3.1816_56.peg

52. BILR M15 beta-glucuronidase
   BILR M15 + H2O → BILR M14 + D-glucuronate + H+  (cytosol)
   Genes: 1169383.3.1816_56.peg

53. BILR M16 beta-glucuronidase
   BILR M16 + H2O → BILR 355 + D-glucuronate + H+  (cytosol)
   Genes: 1169383.3.1816_56.peg

54. Bosentan Glucuronide beta-glucuronidase
   Bosentan Glucuronide + H2O → Bosentan + D-glucuronate + H+  (cytosol)
   Genes: 1169383.3.1816_56.peg

55. Benzoic Acid Glucuronide beta-glucuronidase
   Benzoic Acid Glucuronide + H2O → benzoate + D-glucuronate + H+  (cytosol)
   Genes: 1169383.3.1816_56.peg

56. Chloramphenicol Microbiota nitroreduction, periplasmatic
   Chloramphenicol [periplasm] + H+ [cytosol] + NADPH [cytosol] ⇌ H2O [cytosol] + NADP+ [cytosol] + Nitrosochloramphenicol [periplasm]

57. S-carboxy ibuprofen beta-glucuronidase
   S-carboxy ibuprofen glucuronide + H2O → S-carboxy ibuprofen + D-glucuronate + H+  (cytosol)
   Genes: 1169383.3.1816_56.peg

58. Carbamazepine Glucuronide beta-glucuronidase
   Carbamazepine Glucuronide + H2O → Carbamazepine + D-glucuronate  (cytosol)
   Genes: 1169383.3.1816_56.peg

59. Cytochrome Cbb3 oxidase (Ubiquinol), periplasmatic
   4 H+ [cytosol] + 0.5 O2 [cytosol] + Ubiquinol-8 [cytosol] → H2O [cytosol] + 4 H+ [periplasm] + Ubiquinone-8 [cytosol]

60. CD6168 Glucuronide beta-glucuronidase
   CD6168 Glucuronide + H2O → CD6168 + D-glucuronate + 2 H+  (cytosol)
   Genes: 1169383.3.1816_56.peg

61. Chloramphenicol 3-Glucuronide beta-glucuronidase
   Chloramphenicol 3-Glucuronide + H2O → Chloramphenicol + D-glucuronate  (cytosol)
   Genes: 1169383.3.1816_56.peg

62. Carboxycelecoxib Glucuronide beta-glucuronidase
   Carboxycelecoxib Glucuronide + H2O → Carboxycelecoxib + D-glucuronate + H+  (cytosol)
   Genes: 1169383.3.1816_56.peg

63. Celecoxib Glucuronide beta-glucuronidase
   Celecoxib Glucuronide + H2O → Celecoxib + D-glucuronate  (cytosol)
   Genes: 1169383.3.1816_56.peg

64. Clopidogrel Acyl-Beta-D-Glucuronide beta-glucuronidase
   Clopidogrel Acyl-Beta-D-Glucuronide + H2O → Clopidogrel Carboxylic Acid + D-glucuronate  (cytosol)
   Genes: 1169383.3.1816_56.peg

65. cerivastatin-M1-glucuronide beta-glucuronidase
   cerivastatin-M1-glucuronide + H2O → cerivastatin-M1 + D-glucuronate  (cytosol)
   Genes: 1169383.3.1816_56.peg

66. cerivastatin-M23-glucuronide beta-glucuronidase
   cerivastatin-M23-glucuronide + H2O → cerivastatin-M23 + D-glucuronate  (cytosol)
   Genes: 1169383.3.1816_56.peg

67. Clonazepam Microbiota nitroreduction, periplasmatic
   Clonazepam [periplasm] + 3 H+ [cytosol] + 3 NADPH [cytosol] ⇌ 7-Aminoclonazepam [periplasm] + 2 H2O [cytosol] + 3 NADP+ [cytosol]

68. Deaminated Amiodarone Glucuronide (M14) beta-glucuronidase
   Deaminated Amiodarone Glucuronide (M14) + H2O → Deaminated Amiodarone (M5) + D-glucuronate  (cytosol)
   Genes: 1169383.3.1816_56.peg

69. Diclofenac Acyl Glucuronide beta-glucuronidase
   Diclofenac Acyl Glucuronide + H2O → Diclofenac + D-glucuronate + H+  (cytosol)
   Genes: 1169383.3.1816_56.peg

70. Di-N-Desethylamiodarone Glucuronide Conjugate (DDEA_Glc) beta-glucuronidase
   Di-N-Desethylamiodarone Glucuronide Conjugate (DDEA_Glc) + H2O → Di-N-Desethylamiodarone (DDEA) + D-glucuronate  (cytosol)
   Genes: 1169383.3.1816_56.peg

71. Desmethylastemozole Glucuronide beta-glucuronidase
   Desmethylastemozole Glucuronide + H2O → Desmethylastemizole + D-glucuronate  (cytosol)
   Genes: 1169383.3.1816_56.peg

72. Digoxin 16-Glucuronide beta-glucuronidase
   Digoxin 16-Glucuronide + H2O → Digoxin + D-glucuronate + H+  (cytosol)
   Genes: 1169383.3.1816_56.peg

73. Deleobuvir Glucuronide beta-glucuronidase
   Deleobuvir Glucuronide + H2O → Deleobuvir + D-glucuronate + 2 H+  (cytosol)
   Genes: 1169383.3.1816_56.peg

74. Donepezil Metabolite M11 beta-glucuronidase
   Donepezil Metabolite M11 + H2O → 6-O-Desmethyldonepezil + D-glucuronate  (cytosol)
   Genes: 1169383.3.1816_56.peg

75. Donepezil Metabolite M12 beta-glucuronidase
   Donepezil Metabolite M12 + H2O → 5-O-Desmethyl Donepezil + D-glucuronate  (cytosol)
   Genes: 1169383.3.1816_56.peg

76. Donepezil Metabolite M13 beta-glucuronidase
   Donepezil Metabolite M13 + H2O → Donepezil Metabolite M9 + D-glucuronate  (cytosol)
   Genes: 1169383.3.1816_56.peg

77. Donepezil Metabolite M14 beta-glucuronidase
   Donepezil Metabolite M14 + H2O → Donepezil Metabolite M9 + D-glucuronate  (cytosol)
   Genes: 1169383.3.1816_56.peg

78. Etravarine Dihydroxylated Glucuronide beta-glucuronidase
   Etravarine Dihydroxylated Glucuronide + H2O → Etravarine Dihydroxylated (M4, M5, M6) + D-glucuronate + H+  (cytosol)
   Genes: 1169383.3.1816_56.peg

79. Dihydroxyvoriconazole Glucuronide beta-glucuronidase
   Dihydroxyvoriconazole Glucuronide + H2O → Dihydroxyvoriconazole + D-glucuronate + H+  (cytosol)
   Genes: 1169383.3.1816_56.peg

80. Dextrorphan O-Glucuronide beta-glucuronidase
   Dextrorphan O-Glucuronide + H2O → Dextrorphan + D-glucuronate + H+  (cytosol)
   Genes: 1169383.3.1816_56.peg

81. Efavirenz Glucuronide beta-glucuronidase
   Efavirenz Glucuronide + H2O → Efavirenz + D-glucuronate + H+  (cytosol)
   Genes: 1169383.3.1816_56.peg

82. Eltrombopag Glucuronide (M2) beta-glucuronidase
   Eltrombopag Glucuronide (M2) + H2O → Eltrombopag + D-glucuronate + H+  (cytosol)
   Genes: 1169383.3.1816_56.peg

83. Eltrombopag M4 (Glucuronide Conjugate) beta-glucuronidase
   Eltrombopag M4 (Glucuronide Conjugate) + H2O → D-glucuronate + H+ + Sb_Y (Intermediate Of M4)  (cytosol)
   Genes: 1169383.3.1816_56.peg

84. Estradiol-17-glucuronide beta-glucuronidase
   17beta-estradiol 3-glucosiduronic acid + H2O → Estradiol c + D-glucuronate + H+  (cytosol)
   Genes: 1169383.3.1816_56.peg

85. Estriol-16-glucuronide beta-glucuronidase
   16-Glucuronide-estriol + H2O → Estriol c + D-glucuronate + H+  (cytosol)
   Genes: 1169383.3.1816_56.peg

86. Estrone-3-glucuronide beta-glucuronidase
   estrone 3-glucosiduronic acid + H2O → Estrone cytosol + D-glucuronate + H+  (cytosol)
   Genes: 1169383.3.1816_56.peg

87. Ezetimibe Glucuronide beta-glucuronidase
   Ezetimibe Glucuronide + H2O → Ezetimibe + D-glucuronate  (cytosol)
   Genes: 1169383.3.1816_56.peg

88. Cytosine Deaminase (5-Fluorocytosine)
   5-Fluorocytosine + H2O + H+ → 5-Fluorouracil + Ammonium  (cytosol)
   Genes: 1169383.3.481.peg

89. Cytosine Deaminase (5-Fluorocytosine), periplasmatic
   5-Fluorocytosine + H2O + H+ → 5-Fluorouracil + Ammonium  (periplasm)

90. fluvstatin-glucuronide beta-glucuronidase
   fluvstatin-glucuronide + H2O → fluvastatin + D-glucuronate  (cytosol)
   Genes: 1169383.3.1816_56.peg

91. des-isopropyl-dihydro-fluvastatin-tetranor-glucuronide beta-glucuronidase
   des-isopropyl-dihydro-fluvastatin-tetranor-glucuronide + H2O → des-isopropyl-dihydro-fluvastatin-tetranor + D-glucuronate  (cytosol)
   Genes: 1169383.3.1816_56.peg

92. Galantamine Glucuronide beta-glucuronidase
   Galantamine Glucuronide + H2O → D-glucuronate + Galantamine  (cytosol)
   Genes: 1169383.3.1816_56.peg

93. Gemfibrozil 1-O-Beta-Glucuronide beta-glucuronidase
   Gemfibrozil 1-O-Beta-Glucuronide + H2O → D-glucuronate + Gemfibrozil + H+  (cytosol)
   Genes: 1169383.3.1816_56.peg

94. M3 Glucuronide beta-glucuronidase
   M3 Glucuronide + H2O → D-glucuronate + Gemfibrozil M3 (Benzoic Acid Metabolite) + H+  (cytosol)
   Genes: 1169383.3.1816_56.peg

95. M2 Glucuronide beta-glucuronidase
   M2 Glucuronide + H2O → D-glucuronate + Gemfibrozil M2 (Benzyl Alcohol Metabolite) + H+  (cytosol)
   Genes: 1169383.3.1816_56.peg

96. M1 Glucuronide beta-glucuronidase
   M1 Glucuronide + H2O → D-glucuronate + Gemfibrozil M1 (4-Ring Hydroxylated Metabolite) + H+  (cytosol)
   Genes: 1169383.3.1816_56.peg

97. glucuronide-thiomethyl-acetaminophen conjugate beta-glucuronidase
   glucuronide-thiomethyl-acetaminophen conjugate + H2O → D-glucuronate + thiomethyl-conjugate-acetaminophen  (cytosol)
   Genes: 1169383.3.1816_56.peg

98. H+/K+ Gastric/Non-Gastric P-ATPase And ABC ATPase, periplasmatic, EC 3.6.3.10, 3.6.3.12
   ATP [cytosol] + H2O [cytosol] + potassium [periplasm] → ADP [cytosol] + H+ [periplasm] + potassium [cytosol] + phosphate [cytosol]

99. Hesperetin 3 7-Diglucuronide beta-glucuronidase
   H2O + Hesperetin 3,7-Diglucuronide → D-glucuronate + Hesperetin 7-O-Glucuronide (Aglycone Of Hesperidin)  (cytosol)
   Genes: 1169383.3.1816_56.peg

100. Hesperetin 7-O-Glucuronide (Aglycone Of Hesperidin) beta-glucuronidase
   H2O + Hesperetin 7-O-Glucuronide (Aglycone Of Hesperidin) → D-glucuronate + Hesperetin  (cytosol)
   Genes: 1169383.3.1816_56.peg

101. Hesperetin 3 7-Diglucuronide beta-glucuronidase
   H2O + Hesperetin 3,7-Diglucuronide → D-glucuronate + Hesperetin 3-O-Glucuronide (Aglycone Of Hesperidin)  (cytosol)
   Genes: 1169383.3.1816_56.peg

102. Hesperetin 3-O-Glucuronide (Aglycone Of Hesperidin) beta-glucuronidase
   H2O + Hesperetin 3-O-Glucuronide (Aglycone Of Hesperidin) → D-glucuronate + Hesperetin  (cytosol)
   Genes: 1169383.3.1816_56.peg

103. Hesperetin 3-O-Glucuronide 7-Sulfate beta-glucuronidase
   H2O + Hesperetin 3-O-Glucuronide 7-Sulfate → D-glucuronate + H+ + Hesperetin 7-O-Sulfate  (cytosol)
   Genes: 1169383.3.1816_56.peg

104. Hesperetin 7-O-Glucuronide 3-Sulfate beta-glucuronidase
   H2O + Hesperetin 7-O-Glucuronide 3-Sulfate → D-glucuronate + H+ + Hesperetin 3-O-Sulfate  (cytosol)
   Genes: 1169383.3.1816_56.peg

105. ibuprofen acyl glucuronide beta-glucuronidase
   H2O + ibuprofen acyl glucuronide → D-glucuronate + H+ + ibuprofen-S  (cytosol)
   Genes: 1169383.3.1816_56.peg

106. Indomethacin Glucuronide beta-glucuronidase
   H2O + Indomethacin Glucuronide → D-glucuronate + H+ + Indomethacin  (cytosol)
   Genes: 1169383.3.1816_56.peg

107. Indanyl Glucuronide M1 beta-glucuronidase
   H2O + Indanyl Glucuronide M1 → D-glucuronate + H+ + Indinavir  (cytosol)
   Genes: 1169383.3.1816_56.peg

108. 5-aminosalicylic acid acetylation
   Acetyl-CoA + Isoniazid ⇌ N-Acetylisoniazid + CoA  (cytosol)
   Genes: 1169383.3.1682_48.peg

109. Isosorbide 5-Mononitrate 2-Beta-D-Glucuronide beta-glucuronidase
   H2O + Isosorbide 5-Mononitrate 2-Beta-D-Glucuronide → D-glucuronate + Isosorbide 5-Mononitrate  (cytosol)
   Genes: 1169383.3.1816_56.peg

110. Ketoprofen Glucuronide beta-glucuronidase
   H2O + Ketoprofen Glucuronide → D-glucuronate + H+ + Ketoprofen (2-(3-Benzoylphenyl)Propionic Acid)  (cytosol)
   Genes: 1169383.3.1816_56.peg

111. Losartan-N1-glucuronide beta-glucuronidase
   H2O + Losartan-N1-glucuronide → D-glucuronate + H+ + Losartan  (cytosol)
   Genes: 1169383.3.1816_56.peg

112. Losartan-M4 (glucuronide derivative) beta-glucuronidase
   H2O + Losartan-M4 (glucuronide derivative) → D-glucuronate + H+ + Losartan-E3174/ losartan-M6  (cytosol)
   Genes: 1169383.3.1816_56.peg

113. Losartan-N2-glucuronide / Losartan-M7 beta-glucuronidase
   H2O + Losartan-N2-glucuronide / Losartan-M7 → D-glucuronate + H+ + Losartan  (cytosol)
   Genes: 1169383.3.1816_56.peg

114. Midazolam-glucuronide beta-glucuronidase
   H2O + Midazolam-Glucuronide → D-glucuronate + H+ + Midazolam  (cytosol)
   Genes: 1169383.3.1816_56.peg

115. Midazolam Glucuronide beta-glucuronidase
   H2O + Midazolam Glucuronide → D-glucuronate + Midazolam  (cytosol)
   Genes: 1169383.3.1816_56.peg

116. Misonidazole Glucuronide beta-glucuronidase
   H2O + Misonidazole Glucuronide → D-glucuronate + Misonidazole  (cytosol)
   Genes: 1169383.3.1816_56.peg

117. Morphine 3-Glucuronide beta-glucuronidase
   H2O + Morphine 3-Glucuronide → D-glucuronate + H+ + Morphine  (cytosol)
   Genes: 1169383.3.1816_56.peg

118. Morphine 6-Glucuronide beta-glucuronidase
   H2O + Morphine 6-Glucuronide → D-glucuronate + H+ + Morphine  (cytosol)
   Genes: 1169383.3.1816_56.peg

119. Metronidazole Beta-D-Glucuronide beta-glucuronidase
   H2O + Metronidazole Beta-D-Glucuronide → D-glucuronate + Metronidazole  (cytosol)
   Genes: 1169383.3.1816_56.peg

120. Nisoldipine (M5) Glucuronide beta-glucuronidase
   H2O + Nisoldipine (M5) Glucuronide → D-glucuronate + H+ + Nisoldipine (M5)  (cytosol)
   Genes: 1169383.3.1816_56.peg

121. Norverapamil Glucuronide beta-glucuronidase
   H2O + H+ + Norverapamil Glucuronide → D-glucuronate + Norverapamil  (cytosol)
   Genes: 1169383.3.1816_56.peg

122. beta-glucuronidase reaction product export Norverapamil, periplasmatic
   Norverapamil [cytosol] → Norverapamil [periplasm]

123. Nitrazepam Microbiota nitroreduction, periplasmatic
   3 H+ [periplasm] + 3 NADPH [cytosol] + Nitrazepam, Benzalin, Neozepam [periplasm] ⇌ 7-Amino Nitrozepam [periplasm] + 2 H2O [periplasm] + 3 NADP+ [cytosol]

124. N-Hydroxylated Phenacetin Glucuronide beta-glucuronidase
   N-Hydroxylated Phenacetin Glucuronide + H2O → N-Hydroxylated Phenacetin + D-glucuronate  (cytosol)
   Genes: 1169383.3.1816_56.peg

125. O-Desmethylepigalantamine Glucuronide beta-glucuronidase
   H2O + O-Desmethylepigalantamine Glucuronide → D-glucuronate + O-Desmethylepigalantamine  (cytosol)
   Genes: 1169383.3.1816_56.peg

126. O-Desmethylgalantamine Glucuronide beta-glucuronidase
   H2O + O-Desmethylgalantamine Glucuronide → D-glucuronate + O-Desmethylgalantamine  (cytosol)
   Genes: 1169383.3.1816_56.peg

127. Etravarine Monohydroxylated Glucuronide (M7) beta-glucuronidase
   H2O + Etravarine Monohydroxylated Glucuronide (M7) → D-glucuronate + H+ + Etravarine Monohydroxylated (M1, M2, M3)  (cytosol)
   Genes: 1169383.3.1816_56.peg

128. Phenobarbital O-Glucuronide beta-glucuronidase
   H2O + Phenobarbital O-Glucuronide → D-glucuronate + P-Hydroxyphenobarbital  (cytosol)
   Genes: 1169383.3.1816_56.peg

129. 3-(3-Hydroxyphenyl)Propionate Glucuronide beta-glucuronidase
   H2O + 3-(3-Hydroxyphenyl)Propionate Glucuronide → D-glucuronate + p-hydroxyphenylpropionic acid  (cytosol)
   Genes: 1169383.3.1816_56.peg

130. Phenacetin Glucuronide beta-glucuronidase
   H2O + Phenacetin Glucuronide → N-Hydroxylated Phenacetin + D-glucuronate  (cytosol)
   Genes: 1169383.3.1816_56.peg

131. Probenecid Acyl Beta-D-Glucuronide beta-glucuronidase
   H2O + Probenecid Acyl Beta-D-Glucuronide → D-glucuronate + H+ + Probenecid  (cytosol)
   Genes: 1169383.3.1816_56.peg

132. Prontosil Glucuronide beta-glucuronidase
   H2O + Prontosil Glucuronide → D-glucuronate + Prontosil  (cytosol)
   Genes: 1169383.3.1816_56.peg

133. Propranolol Glucuronide beta-glucuronidase
   H2O + Propranolol Glucuronide → D-glucuronate + Propranolol  (cytosol)
   Genes: 1169383.3.1816_56.peg

134. Paroxetine Mii Glucuronide beta-glucuronidase
   H2O + Paroxetine Mii Glucuronide → D-glucuronate + H+ + Paroxetine Mii  (cytosol)
   Genes: 1169383.3.1816_56.peg

135. Paroxetine Mi Glucuronide beta-glucuronidase
   H2O + Paroxetine Mi Glucuronide → D-glucuronate + H+ + Paroxetine Mi  (cytosol)
   Genes: 1169383.3.1816_56.peg

136. pitavastatin-glucuronide beta-glucuronidase
   2 H2O + pitavastatin-glucuronide → 2 D-glucuronate + 2 H+ + pitavastatin  (cytosol)
   Genes: 1169383.3.1816_56.peg

137. pravastatin glucuronide beta-glucuronidase
   H2O + pravastatin glucuronide → D-glucuronate + pravastatin  (cytosol)
   Genes: 1169383.3.1816_56.peg

138. Lactam N-Glucuronide Of R406 beta-glucuronidase
   H2O + Lactam N-Glucuronide Of R406 → D-glucuronate + H+ + R406  (cytosol)
   Genes: 1169383.3.1816_56.peg

139. Glucuronide R529 beta-glucuronidase
   H2O + Glucuronide R529 → D-glucuronate + H+ + R529  (cytosol)
   Genes: 1169383.3.1816_56.peg

140. Regorafenib-glucuronide beta-glucuronidase
   H2O + regorafenib-N-ß-glucuronide → D-glucuronate + H+ + Regorafenib  (cytosol)
   Genes: 1169383.3.1816_56.peg

141. Repaglinide Acyl-Beta-D-Glucuronide beta-glucuronidase
   H2O + Repaglinide Acyl-Beta-D-Glucuronide → D-glucuronate + H+ + Repaglinide  (cytosol)
   Genes: 1169383.3.1816_56.peg

142. SKF 104557 Carbamyl Glucuronide beta-glucuronidase
   H2O + SKF 104557 Carbamyl Glucuronide → CO2 + D-glucuronate + H+ + SKF 104557 (N-Despropyl Ropinirole)  (cytosol)
   Genes: 1169383.3.1816_56.peg

143. SKF 96990 Glucuronide beta-glucuronidase
   H2O + SKF 96990 Glucuronide → D-glucuronate + SKF 96990  (cytosol)
   Genes: 1169383.3.1816_56.peg

144. SKF 89124 Glucuronide beta-glucuronidase
   H2O + SKF 89124 Glucuronide → D-glucuronate + Hydroxy Ropinirole  (cytosol)
   Genes: 1169383.3.1816_56.peg

145. rosuvastatin-glucuronide beta-glucuronidase
   2 H2O + rosuvastatin-glucuronide → 2 D-glucuronate + 2 H+ + rosuvastatin  (cytosol)
   Genes: 1169383.3.1816_56.peg

146. R-6-Hydroxywarfarin Glucuronate beta-glucuronidase
   R-6-Hydroxywarfarin Glucuronate + H2O → R-6-Hydroxywarfarin + D-glucuronate + 2 H+  (cytosol)
   Genes: 1169383.3.1816_56.peg

147. R-7-Hydroxy Warfarin Glucuronate beta-glucuronidase
   R-7-Hydroxy Warfarin Glucuronate + H2O → R-7-Hydroxywarfarin + D-glucuronate + 2 H+  (cytosol)
   Genes: 1169383.3.1816_56.peg

148. R-8-Hydroxywarfarin Glucuronate beta-glucuronidase
   R-8-Hydroxywarfarin Glucuronate + H2O → R-8-Hydroxywarfarin + D-glucuronate + 2 H+  (cytosol)
   Genes: 1169383.3.1816_56.peg

149. SCH 488128 beta-glucuronidase
   H2O + SCH 488128 → Ezetimibe + D-glucuronate  (cytosol)
   Genes: 1169383.3.1816_56.peg

150. SCH 57871 Glucuronide beta-glucuronidase
   H2O + SCH 57871 Glucuronide → D-glucuronate + SCH 57871  (cytosol)
   Genes: 1169383.3.1816_56.peg

151. Selenate reductase (2-demethylmenaquinone), periplasmatic
   2-Demethylmenaquinol 8 [cytosol] + selenate [periplasm] → 2-Demethylmenaquinone 8 [cytosol] + H2O [periplasm] + selenite [periplasm]

152. Selenate reductase (Menaquinol), periplasmatic
   Menaquinol 8 [cytosol] + selenate [periplasm] → H2O [periplasm] + Menaquinone 8 [cytosol] + selenite [periplasm]

153. Nw 1689 Acyl Glucuronide beta-glucuronidase
   H2O + Nw 1689 Acyl Glucuronide → D-glucuronate + H+ + Nw 1689 (N-Dealkylated Safinamide)  (cytosol)
   Genes: 1169383.3.1816_56.peg

154. Sulfathiazole Glucuronide beta-glucuronidase
   H2O + Sulfathiazole Glucuronide → D-glucuronate + Sulfathiazole  (cytosol)
   Genes: 1169383.3.1816_56.peg

155. simvastatin-acyl-glucuronide beta-glucuronidase
   H2O + simvastatin-acyl-glucuronide → D-glucuronate + H+ + simvastatin dihydroxy acid form  (cytosol)
   Genes: 1169383.3.1816_56.peg

156. 2-Sulfamoylacetylphenol Glucuronide beta-glucuronidase
   H2O + 2-Sulfamoylacetylphenol Glucuronide → D-glucuronate + H+ + 2-Sulfamoylacetylphenol  (cytosol)
   Genes: 1169383.3.1816_56.peg

157. SN38 glucuronide beta-glucuronidase
   H2O + SN38 glucuronide → D-glucuronate + H+ + SN-38  (cytosol)
   Genes: 1169383.3.1816_56.peg

158. Sulfinpyrazone Glucuronide beta-glucuronidase
   H2O + Sulfinpyrazone Glucuronide → D-glucuronate + Sulfinpyrazone  (cytosol)
   Genes: 1169383.3.1816_56.peg

159. Sulfinpyrazone Sulfone Glucuronide beta-glucuronidase
   H2O + Sulfinpyrazone Sulfone Glucuronide → D-glucuronate + Sulfinpyrazone Sulfone  (cytosol)
   Genes: 1169383.3.1816_56.peg

160. Sitagliptin M3 (Ether Glucuronide Conjugate Of A Hydroxylated Derivative) beta-glucuronidase
   H2O + Sitagliptin M3 (Ether Glucuronide Conjugate Of A Hydroxylated Derivative) → D-glucuronate + Sitagliptin  (cytosol)
   Genes: 1169383.3.1816_56.peg

161. Sitagliptin M4 (N-Carbomyl Glucuronide Conjugate) beta-glucuronidase
   H2O + H+ + Sitagliptin M4 (N-Carbomyl Glucuronide Conjugate) → CO2 + D-glucuronate + Sitagliptin  (cytosol)
   Genes: 1169383.3.1816_56.peg

162. S-4-Hydroxywarfarin Glucuronate beta-glucuronidase
   S-4-Hydroxywarfarin Glucuronate + H2O → S-4-Hydroxywarfarin + D-glucuronate + 2 H+  (cytosol)
   Genes: 1169383.3.1816_56.peg

163. S-6-Hydroxywarfarin Glucuronate beta-glucuronidase
   S-6-Hydroxywarfarin Glucuronate + H2O → S-6-Hydroxywarfarin + D-glucuronate + 2 H+  (cytosol)
   Genes: 1169383.3.1816_56.peg

164. N-(2-Methyl-3-Chlorophenyl)-Anthranilic Acid beta-glucuronidase
   H2O + N-(2-Methyl-3-Chlorophenyl)-Anthranilic Acid → D-glucuronate + H+ + Tolfenamic Acid  (cytosol)
   Genes: 1169383.3.1816_56.peg

165. Troglitazone Glucuronide beta-glucuronidase
   H2O + Troglitazone Glucuronide → D-glucuronate + Troglitazone  (cytosol)
   Genes: 1169383.3.1816_56.peg

166. NAD(P) transhydrogenase, periplasmatic, EC 1.6.1.1
   2 H+ [periplasm] + NADH [cytosol] + NADP+ [cytosol] → 2 H+ [cytosol] + NAD+ [cytosol] + NADPH [cytosol]

167. N-(2-Hydroxymethyl-3-Chlorophenyl)-Anthranilic Acid beta-glucuronidase
   H2O + N-(2-Hydroxymethyl-3-Chlorophenyl)-Anthranilic Acid → D-glucuronate + H+ + Tolfenamic Acid 2  (cytosol)
   Genes: 1169383.3.1816_56.peg

168. N-(2-Hydroxymethyl-3-Chloro-4-Hydroxyphenyl)-Anthranilic Acid beta-glucuronidase
   H2O + N-(2-Hydroxymethyl-3-Chloro-4-Hydroxyphenyl)-Anthranilic Acid → D-glucuronate + H+ + Tolfenamic Acid 2A  (cytosol)
   Genes: 1169383.3.1816_56.peg

169. N-(2-Formyl-3-Chlorophenyl) Anthranilic Acid beta-glucuronidase
   H2O + N-(2-Formyl-3-Chlorophenyl) Anthranilic Acid → D-glucuronate + H+ + Tolfenamic Acid 3  (cytosol)
   Genes: 1169383.3.1816_56.peg

170. Tolfenamic Acid M4A beta-glucuronidase
   H2O + Tolfenamic Acid M4A → D-glucuronate + H+ + Tolfenamic Acid 1A  (cytosol)
   Genes: 1169383.3.1816_56.peg

171. N-(2-Methyl-3- Chloro-4-Hydroxyphenyl)-Anthranilic Acid beta-glucuronidase
   H2O + N-(2-Methyl-3- Chloro-4-Hydroxyphenyl)-Anthranilic Acid → D-glucuronate + H+ + Tolfenamic Acid 1A  (cytosol)
   Genes: 1169383.3.1816_56.peg

172. Tolfenamic Acid M5A beta-glucuronidase
   H2O + Tolfenamic Acid M5A → D-glucuronate + Tolfenamic Acid 1B  (cytosol)
   Genes: 1169383.3.1816_56.peg

173. Tolfenamic Acid M5B beta-glucuronidase
   H2O + Tolfenamic Acid M5B → D-glucuronate + N-(2-Methyl-3-Chloro-5-Hydroxyphenyl)-Anthranilic Acid  (cytosol)
   Genes: 1169383.3.1816_56.peg

174. N-(2-Methyl-3-Chloro-5-Hydroxyphenyl)-Anthranilic Acid beta-glucuronidase
   H2O + N-(2-Methyl-3-Chloro-5-Hydroxyphenyl)-Anthranilic Acid → D-glucuronate + H+ + Tolfenamic Acid 1B  (cytosol)
   Genes: 1169383.3.1816_56.peg

175. N-(2-Carboxy-3-Chlorophenyl)-Anthranilic Acid beta-glucuronidase
   H2O + N-(2-Carboxy-3-Chlorophenyl)-Anthranilic Acid → D-glucuronate + H+ + Tolfenamic Acid 4  (cytosol)
   Genes: 1169383.3.1816_56.peg

176. N-(2-Methyl-3-Chloro-4-Metoxyphenyl)-Anthranilic Acid beta-glucuronidase
   H2O + N-(2-Methyl-3-Chloro-4-Metoxyphenyl)-Anthranilic Acid → D-glucuronate + H+ + Tolfenamic Acid 1X  (cytosol)
   Genes: 1169383.3.1816_56.peg

177. Telmisartan Glucuronide beta-glucuronidase
   H2O + Telmisartan Glucuronide → D-glucuronate + H+ + Telmisartan  (cytosol)
   Genes: 1169383.3.1816_56.peg

178. Tolcapone N-Acetyl Amino Glucuronide beta-glucuronidase
   H2O + Tolcapone N-Acetyl Amino Glucuronide → D-glucuronate + Tolcapone N-Acetyl Amino Metabolite  (cytosol)
   Genes: 1169383.3.1816_56.peg

179. Tolcapone Amine Glucuronide beta-glucuronidase
   H2O + Tolcapone Amine Glucuronide → D-glucuronate + Tolcapone Amine Derivative  (cytosol)
   Genes: 1169383.3.1816_56.peg

180. Tolcapone 3-Beta-D-Glucuronide beta-glucuronidase
   H2O + Tolcapone 3-Beta-D-Glucuronide → D-glucuronate + Tolcapone  (cytosol)
   Genes: 1169383.3.1816_56.peg

181. Tempol 1-O-Glucuronide And 4-O-Glucoside beta-glucuronidase
   H2O + Tempol 1-O-Glucuronide And 4-O-Glucoside → D-glucuronate + H+ + Tempol 4-O-Glucoside  (cytosol)
   Genes: 1169383.3.1816_56.peg

182. Tempol 4-O-Glucuronide beta-glucuronidase
   H2O + Tempol 4-O-Glucuronide → D-glucuronate + H+ + Tempol Hydroxylamine  (cytosol)
   Genes: 1169383.3.1816_56.peg

183. thiomethyl-sulphoxide-acetaminophen-glucuronide beta-glucuronidase
   H2O + thiomethyl-sulphoxide-acetaminophen-glucuronide → D-glucuronate + thiomethyl-sulphoxide-conjugate-acetaminophen  (cytosol)
   Genes: 1169383.3.1816_56.peg

184. Eltrombopag M3 (Glucuronide Conjugate) beta-glucuronidase
   2 S-Adenosyl-L-homocysteine + Eltrombopag M3 (Glucuronide Conjugate) + 4 H+ + 2 NADH → 2 S-Adenosyl-L-methionine + D-glucuronate + 2 NAD+ + Sb-611855 (Intermediate Of M3)  (cytosol)
   Genes: 1169383.3.1816_56.peg

185. glucuronide-conjugate of 3-methoxy-acetaminophen beta-glucuronidase
   S-Adenosyl-L-methionine + glucuronide-conjugate of 3-methoxy-acetaminophen + H2O → 3-methoxy-acetaminophen + S-Adenosyl-L-homocysteine + D-glucuronate + H+  (cytosol)
   Genes: 1169383.3.1816_56.peg

Genes: 1169383.3.1816_56.peg, 1169383.3.2374_36.peg, 1169383.3.1682_48.peg, 1169383.3.481.peg

Subsystem: Drug metabolism